AGORA2 Haemophilus influenzae NT127: Biotin metabolism
Organism: Haemophilus influenzae NT127
15 reactions and 8 genes.
Reactions are grouped by the subsystem they have in other AGORA2 strains.

1. 8-amino-7-oxononanoate synthase (AOXSr), EC 2.3.1.47
   L-alanine + H+ + Pimeloyl-CoA <=> 8-Amino-7-oxononanoate + CO2 + CoA  (cytoplasm)

2. adenosylmethionine-8-amino-7-oxononanoate transaminase (AMAOTr), EC 2.6.1.62
   8-Amino-7-oxononanoate + S-Adenosyl-L-methionine <=> S-Adenosyl-4-methylthio-2-oxobutanoate + 7,8-Diaminononanoate  (cytoplasm)
   Genes: 656913.3.1749.peg

3. dethiobiotin synthase (DBTS), EC 6.3.3.3
   ATP + CO2 + 7,8-Diaminononanoate => ADP + Dethiobiotin + 3 H+ + phosphate  (cytoplasm)
   Genes: 656913.3.1516.peg or 656913.3.1745.peg

4. Biotin synthase (BTS4), EC 2.8.1.6
   S-Adenosyl-L-methionine + Dethiobiotin + Sulfur => Biotin + 5-Deoxyadenosine + H+ + L-methionine  (cytoplasm)
   Genes: 656913.3.353.peg

5. biotin-carboxyl-carrier-protein:carbon-dioxide ligase (ADP-forming) (BTNCLi)
   Holocarboxylase (biotin covalent bound to Lys residue of apoC) + ATP + Bicarbonate => ADP + Carboxybiotin-carboxyl-carrier protein + H+ + phosphate  (cytoplasm)
   Genes: HIAG_RS07105 and HIAG_RS02485 and unknown gene and HIAG_RS07110

6. Malonyl-CoA methyltransferase BioC (MALCOAMT), EC 2.1.1.197
   S-Adenosyl-L-methionine + Malonyl-CoA => S-Adenosyl-L-homocysteine + Malonyl-CoA methyl ester  (cytoplasm)

7. Malonyl-CoA condensation catalyzed by FabH (MALCOACD)
   H+ + Malonyl-[acyl-carrier protein] + Malonyl-CoA methyl ester => 3-ketoglutaryl-ACP methyl ester + CO2 + CoA  (cytoplasm)

8. 3-ketoacyl-ACP-reductase (FabG) (3OAACPR1)
   3-ketoglutaryl-ACP methyl ester + H+ + NADPH => 3-hydroxyglutaryl-ACP methyl ester + NADP+  (cytoplasm)

9. 3-hydroxyacyl-ACP-dehydratase (FabZ) (3HACPR1)
   3-hydroxyglutaryl-ACP methyl ester => Enoylglutaryl-ACP methyl ester + H2O  (cytoplasm)

10. Enoyl-ACP-reductase (FabI) (EACPR1)
   Enoylglutaryl-ACP methyl ester + H+ + NADPH => Glutaryl-ACP methyl ester + NADP+  (cytoplasm)

11. Glutaryl-ACP condensation catalyzed by FabB or FabF (GACPCD)
   Glutaryl-ACP methyl ester + H+ + Malonyl-[acyl-carrier protein] => 3-ketopimeloyl-ACP methyl ester + acyl carrier protein + CO2  (cytoplasm)

12. 3-ketoacyl-ACP-reductase (FabG) (3OAACPR2)
   3-ketopimeloyl-ACP methyl ester + H+ + NADPH => 3-hydroxypimeloyl-ACP methyl ester + NADP+  (cytoplasm)

13. 3-hydroxyacyl-ACP-dehydratase (FabZ) (3HACPR2)
   3-hydroxypimeloyl-ACP methyl ester => Enoylpimeloyl-ACP methyl ester + H2O  (cytoplasm)

14. Enoyl-ACP-reductase (FabI) (EACPR2)
   Enoylpimeloyl-ACP methyl ester + H+ + NADPH => NADP+ + Pimeloyl-ACP methyl ester  (cytoplasm)

15. Cleavage of ester from pimeloyl-ACP methyl ester (BioH) (PMACPME), EC 3.1.1.85
   H2O + Pimeloyl-ACP methyl ester => H+ + methanol + Pimeloyl-ACP  (cytoplasm)
   Genes: 656913.3.1747_7.peg

Genes: 656913.3.1749.peg, HIAG_RS07105, HIAG_RS02485, HIAG_RS07110, 656913.3.353.peg, 656913.3.1516.peg, 656913.3.1745.peg, 656913.3.1747_7.peg